Cysteine and methionine metabolism in Slackia piriformis (metagenomic species pangenome msp_1634)
Subsystem of Gut microbiome atlas model msp_1634, a genome-scale metabolic model of Slackia piriformis (metagenomic species pangenome msp_1634). It holds 15 reactions.
The model file names no subsystems; reactions are grouped by the subsystem or pathway that their identifiers have in BiGG, VMH, KEGG or MetaCyc, so a group may be only a fragment of its pathway.

- O2 + L-Cysteine → H+ + 3-Sulfinoalanine in the cytosol. L-Cysteine:oxygen oxidoreductase (EC 1.13.11.20), no gene assigned.
- Acetyl-CoA + L-Homoserine → CoA + O-Acetyl-L-homoserine in the cytosol. Acetyl-CoA:L-homoserine O-acetyltransferase (EC 2.3.1.31), no gene assigned.
- H2S + O-Acetyl-L-homoserine → Acetate + H+ + Homocysteine in the cytosol. O-Acetyl-L-homoserine acetate-lyase (adding methanethiol) (EC 2.5.1.49, 4.2.99.8, 4.2.99.10), no gene assigned.
- 5-Methyltetrahydrofolate + Homocysteine → L-Methionine + Tetrahydrofolate in the cytosol. 5-Methyltetrahydrofolate:L-homocysteine S-methyltransferase (EC 2.1.1.13, 2.1.1.14), no gene assigned.
- H2O + ATP + L-Methionine ⇌ Phosphate + PPi + S-Adenosyl-L-methionine in the cytosol. ATP:L-methione S-adenosyltransferase (EC 2.5.1.6), no gene assigned.
- S-Adenosyl-L-methionine + DNA cytosine → S-Adenosyl-homocysteine + H+ + DNA 5-methylcytosine in the cytosol. S-Adenosyl-L-methionine:DNA (cytosine-5-)-methyltransferase (EC 2.1.1.37), no gene assigned.
- H2O + S-Adenosyl-homocysteine ⇌ Adenine + S-Ribosylhomocysteine in the cytosol. S-Adenosyl-L-homocysteine homocysteinylribohydrolase (EC 3.2.2.9), no gene assigned.
- 5-Methyltetrahydropteroyltri-L-glutamate + Homocysteine → L-Methionine + Tetrahydropteroyltri-L-glutamate in the cytosol. 5-Methyltetrahydropteroyltri-L-glutamate:L-homocysteine (EC 2.1.1.14), no gene assigned.
- H2S2O3 + O-Acetyl-L-homoserine + trdrd → Acetate + Sulfite + Homocysteine + trdox in the cytosol. O-Acetyl-L-homoserine acetate-lyase (adding methanethiol) (EC 2.5.1.49), no gene assigned.
- 3-Sulfolactate ⇌ Pyruvate + Sulfite in the cytosol. 3-sulfolactate bisulfite-lyase (EC 4.4.1.24), no gene assigned.
- Succinyl-CoA + L-Homoserine → CoA + O-Succinyl-L-homoserine in the cytosol. Succinyl-CoA:L-homoserine O-succinyltransferase (EC 2.3.1.46), no gene assigned.
- 2-Oxoglutarate + L-Cysteine ⇌ L-Glutamate + Mercaptopyruvate in the cytosol. L-Cysteine:2-oxoglutarate aminotransferase (EC 2.6.1.3, 2.6.1.1), no gene assigned.
- 2-Oxoglutarate + L-Cysteate ⇌ L-Glutamate + 3-Sulfopyruvate in the cytosol. L-Cysteate:2-oxoglutarate aminotransferase (EC 2.6.1.1), no gene assigned.
- L-Glutamate + 3-Sulfinopyruvate → 2-Oxoglutarate + 3-Sulfinoalanine in the cytosol. 3-Sulfino-L-alanine:2-oxoglutarate aminotransferase (EC 2.6.1.1), no gene assigned.
- NADH + H+ + Mercaptopyruvate → NAD + 3-Mercaptolactate in the cytosol. 3-Mercaptolactate:NAD+ oxidoreductase (EC 1.1.1.27), no gene assigned.